One subsystem of Path2Models BMID000000141382, a genome-scale metabolic model of Corynebacterium urealyticum (strain ATCC 43042 / DSM 7109): 4 reactions and 3 genes.
The model assigns no subsystems; reactions are grouped by the KEGG pathway of their KEGG reaction, so a group may be only a fragment of its pathway. Arrows are two-way because the pipeline did not curate directions.

- H(+) + H2O + 2-phenylacetamide ⇌ H(+) + NH4(+) + phenylacetate in the intracellular. 2-phenylacetamide amidohydrolase (EC 3.5.1.4), encoded by cur_1060.
- H2O + acrylamide ⇌ acrylate + NH4(+) in the intracellular. R05551 (EC 3.5.1.4, 3.5.1.49), encoded by cur_1060 or MetaCyc_GJ8Y_139_MONOMER or MetaCyc_GJ8Y_1084_MONOMER.
- H(+) + 2 H2O + acrylonitrile ⇌ H(+) + acrylate + NH4(+) in the intracellular. Acrylonitrile aminohydrolase (EC 3.5.5.1, 3.5.5.5, 3.5.5.7), no gene assigned.
- H2O + acrylonitrile ⇌ acrylamide in the intracellular. acrylamide hydro-lyase (EC 4.2.1.66, 4.2.1.84), no gene assigned.

Genes: cur_1060, MetaCyc_GJ8Y_139_MONOMER, MetaCyc_GJ8Y_1084_MONOMER

Subsystem: Styrene degradation